AGORA2 Staphylococcus aureus M1037: Pentose and glucuronate interconversions
Organism: Staphylococcus aureus M1037
3 reactions and 3 genes.

1. L-arabinitol:NADP oxidoreductase, EC 1.1.1.21
   L-arabinitol + NADP+ <-> L-arabinose + H+ + NADPH  (cytosol)
   Genes: U5A_RS07220 or U5A_RS12330

2. L-ribulose-5-phosphate 3-epimerase, EC 5.1.3.22, 5.-.-.-
   L-Ribulose 5-phosphate <-> L-Xylulose 5-phosphate  (cytosol)
   Genes: 1158712.3.1091_38.peg

3. UDPglucoseNAD+ oxidoreductase, EC 1.1.1.22
   H2O + 2 NAD+ + UDPglucose <-> 3 H+ + 2 NADH + UDP-D-glucuronate  (cytosol)